Nucleotide metabolism - Xylanimonas cellulosilytica
KEGG pathway xce01232
Organism: Xylanimonas cellulosilytica (Prokaryotes > Bacteria > Actinomycetota > Xylanimonas)
Derived from the reference map by orthology, which does not show that the pathway is active here.
Class: Pathway map

## Deoxyribonucleotide biosynthesis, ADP/GDP/CDP/UDP => dATP/dGTP/dCTP/dUTP (module M00053, complete in this genome)
(1) ADP => dADP. dADP + Thioredoxin disulfide + H2O <=> Thioredoxin + ADP (R02017, EC 1.17.4.1). Catalysed by ribonucleoside-diphosphate reductase alpha chain: Xcel_2437; ribonucleoside-diphosphate reductase beta chain: Xcel_2436.
(2) dADP <=> dATP. ATP + dADP <=> ADP + dATP (R01137, EC 2.7.4.6). Catalysed by nucleoside-diphosphate kinase: Xcel_1158.
(3) New starting compound: GDP => dGDP. dGDP + Thioredoxin disulfide + H2O <=> GDP + Thioredoxin (R02019, EC 1.17.4.1). Catalysed by ribonucleoside-diphosphate reductase alpha chain: Xcel_2437; ribonucleoside-diphosphate reductase beta chain: Xcel_2436.
(4) dGDP <=> dGTP. ATP + dGDP <=> ADP + dGTP (R01857, EC 2.7.4.6). Catalysed by nucleoside-diphosphate kinase: Xcel_1158.
(5) New starting compound: CDP => dCDP. dCDP + Thioredoxin disulfide + H2O <=> Thioredoxin + CDP (R02024, EC 1.17.4.1). Catalysed by ribonucleoside-diphosphate reductase alpha chain: Xcel_2437; ribonucleoside-diphosphate reductase beta chain: Xcel_2436.
(6) dCDP <=> dCTP. ATP + dCDP <=> ADP + dCTP (R02326, EC 2.7.4.6). Catalysed by nucleoside-diphosphate kinase: Xcel_1158.
(7) New starting compound: UDP <=> dUDP. dUDP + Thioredoxin disulfide + H2O <=> Thioredoxin + UDP (R02018, EC 1.17.4.1). Catalysed by ribonucleoside-diphosphate reductase alpha chain: Xcel_2437; ribonucleoside-diphosphate reductase beta chain: Xcel_2436.
(8) dUDP <=> dUTP. ATP + dUDP <=> ADP + dUTP (R02331, EC 2.7.4.6). Catalysed by nucleoside-diphosphate kinase: Xcel_1158.

## Pyrimidine deoxyribonucleotide biosynthesis, UDP => dTTP (module M00938, complete in this genome)
(1) UDP <=> dUDP. Reaction R02018 (Xcel_2437, Xcel_2436), as in step 7 of module M00053.
(2) dUDP <=> dUTP. Reaction R02331 (Xcel_1158), as in step 8 of module M00053.
(3) dUTP => dUMP. dUTP + H2O <=> dUMP + Diphosphate (R02100, EC 3.6.1.23). Catalysed by dUTP diphosphatase: Xcel_1922.
(4) dUMP => dTMP. dUMP + 5,10-Methylenetetrahydrofolate <=> Dihydrofolate + dTMP (R02101, EC 2.1.1.45). Catalysed by thymidylate synthase: Xcel_2834.
(5) dTMP => dTDP. ATP + dTMP <=> ADP + dTDP (R02094, EC 2.7.4.9). Catalysed by dTMP kinase: Xcel_0354.
(6) dTDP <=> dTTP. ATP + dTDP <=> ADP + dTTP (R02093, EC 2.7.4.6). Catalysed by nucleoside-diphosphate kinase: Xcel_1158.

## Guanine ribonucleotide biosynthesis, IMP => GDP,GTP (module M00050, complete in this genome)
(1) IMP => Xanthosine 5'-phosphate. IMP + NAD+ + H2O <=> Xanthosine 5'-phosphate + NADH + H+ (R01130, EC 1.1.1.205). Catalysed by IMP dehydrogenase: Xcel_0687, Xcel_0689.
(2) Xanthosine 5'-phosphate => GMP. ATP + Xanthosine 5'-phosphate + Ammonia <=> AMP + Diphosphate + GMP (R01230, EC 6.3.5.2). Catalysed by GMP synthase (glutamine-hydrolysing): Xcel_0705, Xcel_2935, Xcel_3327. Alternatively: ATP + Xanthosine 5'-phosphate + L-Glutamine + H2O <=> AMP + Diphosphate + GMP + L-Glutamate (R01231, EC 6.3.5.2). Catalysed by GMP synthase (glutamine-hydrolysing): Xcel_0705, Xcel_2935, Xcel_3327.
(3) GMP <=> GDP. ATP + GMP <=> ADP + GDP (R00332, EC 2.7.4.8). Catalysed by guanylate kinase: Xcel_1715.
(4) GDP <=> GTP. ATP + GDP <=> ADP + GTP (R00330, EC 2.7.4.6). Catalysed by nucleoside-diphosphate kinase: Xcel_1158.

## Pyrimidine ribonucleotide biosynthesis, UMP => UDP/UTP,CDP/CTP (module M00052, complete in this genome)
(1) UMP <=> UDP. ATP + UMP <=> ADP + UDP (R00158, EC 2.7.4.22). Catalysed by uridylate kinase: Xcel_1182.
(2) UDP <=> UTP. ATP + UDP <=> ADP + UTP (R00156, EC 2.7.4.6). Catalysed by nucleoside-diphosphate kinase: Xcel_1158.
(3) UTP => CTP. ATP + UTP + Ammonia <=> ADP + Orthophosphate + CTP (R00571, EC 6.3.4.2). Catalysed by CTP synthase: Xcel_1347. Alternatively: ATP + UTP + L-Glutamine + H2O <=> ADP + Orthophosphate + CTP + L-Glutamate (R00573, EC 6.3.4.2). Catalysed by CTP synthase: Xcel_1347.
(4) CTP <=> CDP. ATP + CDP <=> ADP + CTP (R00570, EC 2.7.4.6). Catalysed by nucleoside-diphosphate kinase: Xcel_1158.

## Adenine ribonucleotide biosynthesis, IMP => ADP,ATP (module M00049, complete in this genome)
(1) IMP => N6-(1,2-Dicarboxyethyl)-AMP. GTP + IMP + L-Aspartate <=> GDP + Orthophosphate + N6-(1,2-Dicarboxyethyl)-AMP (R01135, EC 6.3.4.4). Catalysed by adenylosuccinate synthase: Xcel_3138.
(2) N6-(1,2-Dicarboxyethyl)-AMP => AMP. N6-(1,2-Dicarboxyethyl)-AMP <=> Fumarate + AMP (R01083, EC 4.3.2.2). Catalysed by adenylosuccinate lyase: Xcel_3228.
(3) AMP <=> ADP. ATP + AMP <=> 2 ADP (R00127, EC 2.7.4.3). Catalysed by adenylate kinase: Xcel_0648.
(4) ADP <=> ATP. ATP + NDP <=> ADP + Nucleoside triphosphate (R00331, EC 2.7.4.6). Catalysed by nucleoside-diphosphate kinase: Xcel_1158.

## Adenine ribonucleotide degradation, AMP => Urate (module M00958, partly present)
(1) AMP => IMP. Reaction R00181. No gene is listed for this step.
(2) IMP => Inosine. IMP + H2O <=> Inosine + Orthophosphate (R01126, EC 3.1.3.5). Catalysed by 5'-nucleotidase: Xcel_3091; 5'-nucleotidase: Xcel_3145; 5'/3'-nucleotidase: Xcel_2766.
(3) From the substrate of step 1: AMP => Adenosine. AMP + H2O <=> Adenosine + Orthophosphate (R00183, EC 3.1.3.5). Catalysed by 5'-nucleotidase: Xcel_3091; 5'-nucleotidase: Xcel_3145; 5'/3'-nucleotidase: Xcel_2766.
(4) Adenosine => Inosine. Adenosine + H2O <=> Inosine + Ammonia (R01560, EC 3.5.4.4). Catalysed by adenosine deaminase: Xcel_0605, Xcel_1002; purine-nucleoside/S-methyl-5'-thioadenosine phosphorylase / adenosine deaminase: Xcel_1288.
(5) Inosine <=> Hypoxanthine. Inosine + Orthophosphate <=> Hypoxanthine + alpha-D-Ribose 1-phosphate (R01863, EC 2.4.2.1). Catalysed by purine-nucleoside phosphorylase: Xcel_1006; purine-nucleoside/S-methyl-5'-thioadenosine phosphorylase / adenosine deaminase: Xcel_1288.
(6) Hypoxanthine => Xanthine. Reaction R01768 or R01769. No gene is listed for this step.
(7) Xanthine => Urate. Reaction R02103 or R02107. No gene is listed for this step.

## Guanine ribonucleotide degradation, GMP => Urate (module M00959, partly present)
(1) GMP => Guanosine. GMP + H2O <=> Guanosine + Orthophosphate (R01227, EC 3.1.3.5). Catalysed by 5'-nucleotidase: Xcel_3091; 5'-nucleotidase: Xcel_3145; 5'/3'-nucleotidase: Xcel_2766.
(2) Guanosine <=> Guanine. Guanosine + Orthophosphate <=> Guanine + alpha-D-Ribose 1-phosphate (R02147, EC 2.4.2.1). Catalysed by purine-nucleoside phosphorylase: Xcel_1006; purine-nucleoside/S-methyl-5'-thioadenosine phosphorylase / adenosine deaminase: Xcel_1288.
(3) Guanine => Xanthine. Reaction R01676. No gene is listed for this step.
(4) Xanthine => Urate. Reaction R02103 or R02107. No gene is listed for this step.

## Further reactions
  Adenine <=> AMP. AMP + Diphosphate <=> Adenine + 5-Phospho-alpha-D-ribose 1-diphosphate (R00190, EC 2.4.2.7). Catalysed by adenine phosphoribosyltransferase: Xcel_1672.
  Hypoxanthine => IMP. IMP + Diphosphate <=> Hypoxanthine + 5-Phospho-alpha-D-ribose 1-diphosphate (R01132, EC 2.4.2.8). Catalysed by hypoxanthine phosphoribosyltransferase: Xcel_2988.
  GMP => IMP. IMP + Ammonia + NADP+ <=> GMP + NADPH + H+ (R01134, EC 1.7.1.7). Catalysed by GMP reductase: Xcel_1899.
  dGTP => Deoxyguanosine. dGTP + H2O <=> Deoxyguanosine + Triphosphate (R01856, EC 3.1.5.1). Catalysed by dGTPase: Xcel_2157.
  dGMP => Deoxyguanosine. dGMP + H2O <=> Deoxyguanosine + Orthophosphate (R01968, EC 3.1.3.5). Catalysed by 5'-nucleotidase: Xcel_3091; 5'-nucleotidase: Xcel_3145; 5'/3'-nucleotidase: Xcel_2766.
  Deoxyguanosine <=> Guanine. Deoxyguanosine + Orthophosphate <=> Guanine + 2-Deoxy-D-ribose 1-phosphate (R01969, EC 2.4.2.1). Catalysed by purine-nucleoside phosphorylase: Xcel_1006.
  Guanine => GMP. GMP + Diphosphate <=> Guanine + 5-Phospho-alpha-D-ribose 1-diphosphate (R01229, EC 2.4.2.8). Catalysed by hypoxanthine phosphoribosyltransferase: Xcel_2988.
  dGMP <=> dGDP. ATP + dGMP <=> ADP + dGDP (R02090, EC 2.7.4.8). Catalysed by guanylate kinase: Xcel_1715.
  Uracil => UMP. UMP + Diphosphate <=> Uracil + 5-Phospho-alpha-D-ribose 1-diphosphate (R00966, EC 2.4.2.9). Catalysed by uracil phosphoribosyltransferase: Xcel_0207; pyrimidine operon attenuation protein / uracil phosphoribosyltransferase: Xcel_1707.
  UMP => Uridine. UMP + H2O <=> Uridine + Orthophosphate (R00963, EC 3.1.3.5). Catalysed by 5'-nucleotidase: Xcel_3091; 5'-nucleotidase: Xcel_3145; 5'/3'-nucleotidase: Xcel_2766.
  CMP => Cytidine. CMP + H2O <=> Cytidine + Orthophosphate (R00511, EC 3.1.3.5). Catalysed by 5'-nucleotidase: Xcel_3091; 5'-nucleotidase: Xcel_3145; 5'/3'-nucleotidase: Xcel_2766.
  Cytidine => Uridine. Cytidine + H2O <=> Uridine + Ammonia (R01878, EC 3.5.4.5). Catalysed by cytidine deaminase: Xcel_0998.
  dUMP => dUDP. ATP + dUMP <=> ADP + dUDP (R02098, EC 2.7.4.9). Catalysed by dTMP kinase: Xcel_0354.
  dUMP => Deoxyuridine. dUMP + H2O <=> Deoxyuridine + Orthophosphate (R02102, EC 3.1.3.5). Catalysed by 5'-nucleotidase: Xcel_3091; 5'-nucleotidase: Xcel_3145; 5'/3'-nucleotidase: Xcel_2766.
  Deoxyuridine => dUMP. ATP + Deoxyuridine <=> ADP + dUMP (R02099, EC 2.7.1.21). Catalysed by thymidine kinase: Xcel_1929, Xcel_2265.
  dCMP => Deoxycytidine. dCMP + H2O <=> Deoxycytidine + Orthophosphate (R01664, EC 3.1.3.5). Catalysed by 5'-nucleotidase: Xcel_3091; 5'-nucleotidase: Xcel_3145; 5'/3'-nucleotidase: Xcel_2766.
  Deoxycytidine => Deoxyuridine. Deoxycytidine + H2O <=> Deoxyuridine + Ammonia (R02485, EC 3.5.4.5). Catalysed by cytidine deaminase: Xcel_0998.
  dCTP => dUTP. dCTP + H2O <=> dUTP + Ammonia (R02325, EC 3.5.4.13). Catalysed by dCTP deaminase: Xcel_3189.
  dTMP => Thymidine. dTMP + H2O <=> Thymidine + Orthophosphate (R01569, EC 3.1.3.5). Catalysed by 5'-nucleotidase: Xcel_3091; 5'-nucleotidase: Xcel_3145; 5'/3'-nucleotidase: Xcel_2766.
  Thymidine => dTMP. ATP + Thymidine <=> ADP + dTMP (R01567, EC 2.7.1.21). Catalysed by thymidine kinase: Xcel_1929, Xcel_2265.
  Thymidine <=> Thymine. Thymidine + Orthophosphate <=> Thymine + 2-Deoxy-D-ribose 1-phosphate (R01570, EC 2.4.2.4). Catalysed by thymidine phosphorylase: Xcel_0999.
  dTTP => dTMP. dTTP + H2O <=> dTMP + Diphosphate (R11323, EC 3.6.1.-). Catalysed by nucleoside triphosphate pyrophosphatase: Xcel_1013.
  Adenosine <=> Adenine. Adenosine + Orthophosphate <=> Adenine + alpha-D-Ribose 1-phosphate (R01561, EC 2.4.2.1). Catalysed by purine-nucleoside phosphorylase: Xcel_1006; purine-nucleoside/S-methyl-5'-thioadenosine phosphorylase / adenosine deaminase: Xcel_1288.
  Xanthine => Xanthosine 5'-phosphate. Xanthosine 5'-phosphate + Diphosphate <=> Xanthine + 5-Phospho-alpha-D-ribose 1-diphosphate (R02142, EC 2.4.2.8). Catalysed by hypoxanthine phosphoribosyltransferase: Xcel_2988.
  Xanthosine 5'-phosphate => Xanthosine. Xanthosine 5'-phosphate + H2O <=> Xanthosine + Orthophosphate (R02719, EC 3.1.3.5). Catalysed by 5'-nucleotidase: Xcel_3091; 5'-nucleotidase: Xcel_3145; 5'/3'-nucleotidase: Xcel_2766.
  Xanthosine <=> Xanthine. Xanthosine + Orthophosphate <=> Xanthine + alpha-D-Ribose 1-phosphate (R02297, EC 2.4.2.1). Catalysed by purine-nucleoside phosphorylase: Xcel_1006.
  ATP => dATP. ATP + Formate <=> dATP + CO2 + H2O (R11634, EC 1.1.98.6). Catalysed by ribonucleoside-triphosphate reductase (formate): Xcel_2300.
  GTP => dGTP. GTP + Formate <=> dGTP + CO2 + H2O (R11633, EC 1.1.98.6). Catalysed by ribonucleoside-triphosphate reductase (formate): Xcel_2300.
  UTP => UMP. UTP + H2O <=> UMP + Diphosphate (R00662, EC 3.6.1.-). Catalysed by nucleoside triphosphate pyrophosphatase: Xcel_1013.
  UTP => dUTP. UTP + Formate <=> dUTP + CO2 + H2O (R11635, EC 1.1.98.6). Catalysed by ribonucleoside-triphosphate reductase (formate): Xcel_2300.
  CTP => CMP. CTP + H2O <=> CMP + Diphosphate (R00515, EC 3.6.1.-). Catalysed by nucleoside triphosphate pyrophosphatase: Xcel_1013.
  CTP => dCTP. CTP + Formate <=> dCTP + CO2 + H2O (R11636, EC 1.1.98.6). Catalysed by ribonucleoside-triphosphate reductase (formate): Xcel_2300.
  XTP => Xanthosine 5'-phosphate. XTP + H2O <=> Xanthosine 5'-phosphate + Diphosphate (R02720, EC 3.6.1.66). Catalysed by XTP/dITP diphosphohydrolase: Xcel_1061.
  dIDP <=> dITP. ATP + dIDP <=> ADP + dITP (R03530, EC 2.7.4.6). Catalysed by nucleoside-diphosphate kinase: Xcel_1158.
  dITP => 2'-Deoxyinosine 5'-phosphate. dITP + H2O <=> 2'-Deoxyinosine 5'-phosphate + Diphosphate (R03531, EC 3.6.1.66). Catalysed by XTP/dITP diphosphohydrolase: Xcel_1061.
  2'-Deoxyinosine 5'-phosphate => Deoxyinosine. 2'-Deoxyinosine 5'-phosphate + H2O <=> Deoxyinosine + Orthophosphate (R12958, EC 3.1.3.5). Catalysed by 5'-nucleotidase: Xcel_3091; 5'-nucleotidase: Xcel_3145; 5'/3'-nucleotidase: Xcel_2766.
  Deoxyinosine <=> Hypoxanthine. Deoxyinosine + Orthophosphate <=> Hypoxanthine + 2-Deoxy-D-ribose 1-phosphate (R02748, EC 2.4.2.1). Catalysed by purine-nucleoside phosphorylase: Xcel_1006.
  IDP <=> ITP. ATP + IDP <=> ADP + ITP (R00722, EC 2.7.4.6). Catalysed by nucleoside-diphosphate kinase: Xcel_1158.
  dAMP <=> dADP. ATP + dAMP <=> ADP + dADP (R01547, EC 2.7.4.3). Catalysed by adenylate kinase: Xcel_0648.
  dAMP => Deoxyadenosine. dAMP + H2O <=> Deoxyadenosine + Orthophosphate (R02088, EC 3.1.3.5). Catalysed by 5'-nucleotidase: Xcel_3091; 5'-nucleotidase: Xcel_3145; 5'/3'-nucleotidase: Xcel_2766.
  Deoxyadenosine => Deoxyinosine. Deoxyadenosine + H2O <=> Deoxyinosine + Ammonia (R02556, EC 3.5.4.4). Catalysed by adenosine deaminase: Xcel_0605, Xcel_1002.
  Deoxyadenosine <=> Adenine. Deoxyadenosine + Orthophosphate <=> Adenine + 2-Deoxy-D-ribose 1-phosphate (R02557, EC 2.4.2.1). Catalysed by purine-nucleoside phosphorylase: Xcel_1006.

## Modules complete in this genome
  Adenine ribonucleotide biosynthesis, IMP => ADP,ATP (M00049)
  Guanine ribonucleotide biosynthesis, IMP => GDP,GTP (M00050)
  Pyrimidine ribonucleotide biosynthesis, UMP => UDP/UTP,CDP/CTP (M00052)
  Deoxyribonucleotide biosynthesis, ADP/GDP/CDP/UDP => dATP/dGTP/dCTP/dUTP (M00053)
  Pyrimidine deoxyribonucleotide biosynthesis, UDP => dTTP (M00938)
